EMBL GEMs Lactobacillus buchneri CD034: Purine and Pyrimidine Biosynthesis
Organism: Lactobacillus buchneri CD034
24 reactions and 22 genes.
The model file names no subsystems; reactions are grouped by the subsystem or pathway that their identifiers have in BiGG, VMH, KEGG or MetaCyc, so a group may be only a fragment of its pathway.

reaction | equation | compartment | EC | gene rule | PMID
AIRC3: Phosphoribosylaminoimidazole carboxylase (mutase rxn) | 5-amino-1-(5-phospho-D-ribosyl)imidazole-4-carboxylate <=> 5-phosphoribosyl-5-carboxyaminoimidazole | cytosol | 5.4.99.18 | - | -
ASPCT: Aspartate carbamoyltransferase | L-Aspartate + Carbamoyl phosphate => N-Carbamoyl-L-aspartate + H+ + Phosphate | cytosol | 2.1.3.2 | KE627_RS04745 [WP_013727111_1] | -
DHORTS: Dihydroorotase | (S)-Dihydroorotate + H2O <=> N-Carbamoyl-L-aspartate + H+ | cytosol | 3.5.2.3 | WP_014939305.1 | -
CTPS2: CTP synthase (glutamine) | ATP + L-Glutamine + H2O + UTP => ADP + CTP + L-Glutamate + 2 H+ + Phosphate | cytosol | 6.3.4.2 | WP_014940248.1 | -
DHORDi: Dihydoorotic acid dehydrogenase  irreversible | (S)-Dihydroorotate + O2 => Hydrogen peroxide + Orotate | cytosol | 1.3.99.11 | WP_014939395.1 | -
ORPT: Orotate phosphoribosyltransferase | Orotidine 5'-phosphate + Diphosphate <=> Orotate + 5-Phospho-alpha-D-ribose 1-diphosphate | cytosol | 2.4.2.10 | WP_014939394.1 | -
GLUPRT: Glutamine phosphoribosyldiphosphate amidotransferase | L-Glutamine + H2O + 5-Phospho-alpha-D-ribose 1-diphosphate => L-Glutamate + Diphosphate + 5-Phospho-beta-D-ribosylamine | cytosol | 2.4.2.14 | WP_013727204.1 | -
PRAGSr: Phosphoribosylglycinamide synthase | ATP + Glycine + 5-Phospho-beta-D-ribosylamine <=> ADP + N1-(5-Phospho-D-ribosyl)glycinamide + H+ + Phosphate | cytosol | 6.3.4.13 | WP_014939389.1 | -
GARFT: Phosphoribosylglycinamide formyltransferase | 10-Formyltetrahydrofolate + N1-(5-Phospho-D-ribosyl)glycinamide <=> N2-Formyl-N1-(5-phospho-D-ribosyl)glycinamide + H+ + 5,6,7,8-Tetrahydrofolate | cytosol | 2.1.2.2 | WP_014939387.1 | -
AICART: Phosphoribosylaminoimidazolecarboxamide formyltransferase | 10-Formyltetrahydrofolate + 5-Amino-1-(5-Phospho-D-ribosyl)imidazole-4-carboxamide <=> 5-Formamido-1-(5-phospho-D-ribosyl)imidazole-4-carboxamide + 5,6,7,8-Tetrahydrofolate | cytosol | 2.1.2.3 | WP_014939388.1 | -
IMPC: IMP cyclohydrolase | H2O + IMP <=> 5-Formamido-1-(5-phospho-D-ribosyl)imidazole-4-carboxamide | cytosol | 3.5.4.10 | WP_014939388.1 | -
OMPDC: Orotidine-5'-phosphate decarboxylase | H+ + Orotidine 5'-phosphate => CO2 + UMP | cytosol | 4.1.1.23 | pyrF [WP_013727215_1] | -
PRAIS: Phosphoribosylaminoimidazole synthase | ATP + 2-(Formamido)-N1-(5-phospho-D-ribosyl)acetamidine => ADP + 5-amino-1-(5-phospho-D-ribosyl)imidazole + 2 H+ + Phosphate | cytosol | 6.3.3.1 | WP_014939386.1 | -
AIRC2: Phosphoribosylaminoimidazole carboxylase | 5-amino-1-(5-phospho-D-ribosyl)imidazole + ATP + Bicarbonate => 5-phosphoribosyl-5-carboxyaminoimidazole + ADP + H+ + Phosphate | cytosol | 6.3.4.18 | WP_014939381.1 | -
PRASCSi: Phosphoribosylaminoimidazolesuccinocarboxamide synthase | 5-amino-1-(5-phospho-D-ribosyl)imidazole-4-carboxylate + L-Aspartate + ATP => (S)-2-[5-Amino-1-(5-phospho-D-ribosyl)imidazole-4-carboxamido]succinate + ADP + H+ + Phosphate | cytosol | 6.3.2.6 | WP_014939382.1 | -
ADSL2r: Adenylosuccinate lyase | (S)-2-[5-Amino-1-(5-phospho-D-ribosyl)imidazole-4-carboxamido]succinate <=> 5-Amino-1-(5-Phospho-D-ribosyl)imidazole-4-carboxamide + Fumarate | cytosol | 4.3.2.2 | purB [WP_013727336_1] or WP_014939428.1 | -
ADSL1r: Adenylsuccinate lyase | N6-(1,2-Dicarboxyethyl)-AMP <=> AMP + Fumarate | cytosol | 4.3.2.2 | purB [WP_013727336_1] or WP_014939428.1 | -
DHORDfum: Fumarate dependent DHORD | (S)-Dihydroorotate + Fumarate => Orotate + Succinate | cytosol | 1.3.98.1 | WP_014939395.1 | -
ADSS: Adenylosuccinate synthase | L-Aspartate + GTP + IMP => N6-(1,2-Dicarboxyethyl)-AMP + GDP + 2 H+ + Phosphate | cytosol | 6.3.4.4 | WP_014939496.1 | -
GK2: Guanylate kinase  GMPdATP | DATP + GMP <=> DADP + GDP | cytosol | 2.7.4.8 | gmk [WP_013727950_1] or WP_014940426.1 | -
GMPR: GMP reductase | GMP + 2 H+ + Nicotinamide adenine dinucleotide phosphate - reduced => IMP + Nicotinamide adenine dinucleotide phosphate + Ammonium | cytosol | 1.7.1.7 | KE627_RS08410 [WP_013727334_1] | -
IMPD: IMP dehydrogenase | H2O + IMP + Nicotinamide adenine dinucleotide => H+ + Nicotinamide adenine dinucleotide - reduced + Xanthosine 5'-phosphate | cytosol | 1.1.1.205 | guaB [WP_013727418_1] | -
GMPS: GMP synthase | ATP + Ammonium + Xanthosine 5'-phosphate => AMP + GMP + 2 H+ + Diphosphate | cytosol | 6.3.5.2 | WP_014940422.1 | -
GMPS2: GMP synthase | ATP + L-Glutamine + H2O + Xanthosine 5'-phosphate => AMP + L-Glutamate + GMP + 2 H+ + Diphosphate | cytosol | 6.3.5.2 | WP_014940401.1 or WP_014940422.1 | -